One subsystem of AGORA 1.03 Dyadobacter beijingensis DSM 21582, a genome-scale metabolic model of Dyadobacter beijingensis DSM 21582: 11 reactions and 10 genes.

reaction | equation | compartment | EC | gene rule | PMID
adenylsuccinate lyase | N6-(1,2-Dicarboxyethyl)-AMP <-> AMP + Fumarate | cytosol | 4.3.2.2 | 1121482.3.peg.4975 | -
adenylosuccinate lyase | (S)-2-[5-Amino-1-(5-phospho-D-ribosyl)imidazole-4-carboxamido]succinate <-> 5-Amino-1-(5-Phospho-D-ribosyl)imidazole-4-carboxamide + Fumarate | cytosol | 4.3.2.2 | 1121482.3.peg.4975 | -
Phosphoribosylaminoimidazolecarboxamide Formyltransferase | 10-Formyltetrahydrofolate + 5-Amino-1-(5-Phospho-D-ribosyl)imidazole-4-carboxamide <-> 5-Formamido-1-(5-phospho-D-ribosyl)imidazole-4-carboxamide + 5,6,7,8-Tetrahydrofolate | cytosol | 2.1.2.3 | 1121482.3.peg.256 | -
IMP Cyclohydrolase | Water + IMP <-> 5-Formamido-1-(5-phospho-D-ribosyl)imidazole-4-carboxamide | cytosol | 2.1.2.3, 3.5.4.10 | 1121482.3.peg.256 | -
Glutamine Phosphoribosyldiphosphate Amidotransferase | L-glutamine + Water + 5-Phospho-alpha-D-ribose 1-diphosphate -> L-glutamate(1-) + Diphosphate + 5-Phospho-beta-D-ribosylamine | cytosol | 2.4.2.14 | 1121482.3.peg.1523 | -
phosphoribosylglycinamide synthetase | ATP + Glycine + 5-Phospho-beta-D-ribosylamine -> ADP + N1-(5-Phospho-D-ribosyl)glycinamide + proton + hydrogenphosphate | cytosol | - | 1121482.3.peg.4914 | -
phosphoribosylglycinamide formyltransferase, irreversible | 10-Formyltetrahydrofolate + N1-(5-Phospho-D-ribosyl)glycinamide -> N2-Formyl-N1-(5-phospho-D-ribosyl)glycinamide + proton + 5,6,7,8-Tetrahydrofolate | cytosol | - | 1121482.3.peg.886 | -
Phosphoribosylformylglycinamidine Synthase | ATP + N2-Formyl-N1-(5-phospho-D-ribosyl)glycinamide + L-glutamine + Water -> ADP + 2-(Formamido)-N1-(5-phospho-D-ribosyl)acetamidine + L-glutamate(1-) + proton + hydrogenphosphate | cytosol | 6.3.5.3 | 1121482.3.peg.4327 | -
phosphoribosylaminoimidazole synthase | ATP + 2-(Formamido)-N1-(5-phospho-D-ribosyl)acetamidine -> ADP + 5-amino-1-(5-phospho-D-ribosyl)imidazole + 2 proton + hydrogenphosphate | cytosol | 6.3.3.1 | 1121482.3.peg.1669 | -
Phosphoribosylaminoimidazole carboxylase | 5-amino-1-(5-phospho-D-ribosyl)imidazole + ATP + Bicarbonate -> 5-amino-1-(5-phospho-D-ribosyl)imidazole-4-carboxylate + ADP + proton + hydrogenphosphate | cytosol | - | 1121482.3.peg.4476 or 1121482.3.peg.4477 | -
phosphoribosylaminoimidazolesuccinocarboxamide synthase | 5-amino-1-(5-phospho-D-ribosyl)imidazole-4-carboxylate + L-aspartate(1-) + ATP -> (S)-2-[5-Amino-1-(5-phospho-D-ribosyl)imidazole-4-carboxamido]succinate + ADP + proton + hydrogenphosphate | cytosol | 6.3.2.6 | 1121482.3.peg.4682 | -

Subsystem: Purine synthesis